A KEGG organism pathway
Organism: Bradyrhizobium sp. CCGE-LA001 (Prokaryotes > Bacteria > Alphaproteobacteria > Bradyrhizobium)
The steps and any description are KEGG's general ones. This genome's genes are matched to them by orthology.
Only part of this genome's gene assignments is listed here.

## Reaction sequence 1
Step 1: 5-Phospho-alpha-D-ribose 1-diphosphate + L-Glutamine => 5-Phosphoribosylamine. 5-Phosphoribosylamine + Diphosphate + L-Glutamate <=> L-Glutamine + 5-Phospho-alpha-D-ribose 1-diphosphate + H2O (R01072, EC 2.4.2.14). Catalysed by amidophosphoribosyltransferase: BCCGELA001_16805, BCCGELA001_28885.
Step 2: 5-Phosphoribosylamine => 5'-Phosphoribosylglycinamide. ATP + 5-Phosphoribosylamine + Glycine <=> ADP + Orthophosphate + 5'-Phosphoribosylglycinamide (R04144, EC 6.3.4.13). Catalysed by phosphoribosylamine---glycine ligase: BCCGELA001_06360.
Step 3: 5'-Phosphoribosylglycinamide => 5'-Phosphoribosyl-N-formylglycinamide. 10-Formyltetrahydrofolate + 5'-Phosphoribosylglycinamide <=> Tetrahydrofolate + 5'-Phosphoribosyl-N-formylglycinamide (R04325, EC 2.1.2.2). Catalysed by phosphoribosylglycinamide formyltransferase 1: BCCGELA001_17200.
Step 4: 5'-Phosphoribosyl-N-formylglycinamide => 2-(Formamido)-N1-(5'-phosphoribosyl)acetamidine. ATP + 5'-Phosphoribosyl-N-formylglycinamide + L-Glutamine + H2O <=> ADP + Orthophosphate + 2-(Formamido)-N1-(5'-phosphoribosyl)acetamidine + L-Glutamate (R04463, EC 6.3.5.3). Catalysed by phosphoribosylformylglycinamidine synthase subunit PurS: BCCGELA001_24450; phosphoribosylformylglycinamidine synthase subunit PurQ / glutaminase: BCCGELA001_24430; phosphoribosylformylglycinamidine synthase subunit PurL: BCCGELA001_24405.
Step 5: 2-(Formamido)-N1-(5'-phosphoribosyl)acetamidine => Aminoimidazole ribotide. ATP + 2-(Formamido)-N1-(5'-phosphoribosyl)acetamidine <=> ADP + Orthophosphate + Aminoimidazole ribotide (R04208, EC 6.3.3.1). Catalysed by phosphoribosylformylglycinamidine cyclo-ligase: BCCGELA001_17195.
Step 6: Aminoimidazole ribotide => 5-Carboxyamino-1-(5-phospho-D-ribosyl)imidazole. ATP + Aminoimidazole ribotide + HCO3- <=> ADP + Orthophosphate + 5-Carboxyamino-1-(5-phospho-D-ribosyl)imidazole (R07404, EC 6.3.4.18). Catalysed by 5-(carboxyamino)imidazole ribonucleotide synthase: BCCGELA001_31830.
Step 7: 5-Carboxyamino-1-(5-phospho-D-ribosyl)imidazole <=> 1-(5-Phospho-D-ribosyl)-5-amino-4-imidazolecarboxylate (R07405, EC 5.4.99.18). Catalysed by 5-(carboxyamino)imidazole ribonucleotide mutase: purE (BCCGELA001_31825).
Step 8: 1-(5-Phospho-D-ribosyl)-5-amino-4-imidazolecarboxylate <=> 1-(5'-Phosphoribosyl)-5-amino-4-(N-succinocarboxamide)-imidazole. ATP + 1-(5-Phospho-D-ribosyl)-5-amino-4-imidazolecarboxylate + L-Aspartate <=> ADP + Orthophosphate + 1-(5'-Phosphoribosyl)-5-amino-4-(N-succinocarboxamide)-imidazole (R04591, EC 6.3.2.6). Catalysed by phosphoribosylaminoimidazole-succinocarboxamide synthase: BCCGELA001_00090, BCCGELA001_24455.
Step 9: 1-(5'-Phosphoribosyl)-5-amino-4-(N-succinocarboxamide)-imidazole <=> 1-(5'-Phosphoribosyl)-5-amino-4-imidazolecarboxamide. 1-(5'-Phosphoribosyl)-5-amino-4-(N-succinocarboxamide)-imidazole <=> Fumarate + 1-(5'-Phosphoribosyl)-5-amino-4-imidazolecarboxamide (R04559, EC 4.3.2.2). Catalysed by adenylosuccinate lyase: BCCGELA001_24255.
Step 10: 1-(5'-Phosphoribosyl)-5-amino-4-imidazolecarboxamide => 1-(5'-Phosphoribosyl)-5-formamido-4-imidazolecarboxamide. 10-Formyltetrahydrofolate + 1-(5'-Phosphoribosyl)-5-amino-4-imidazolecarboxamide <=> Tetrahydrofolate + 1-(5'-Phosphoribosyl)-5-formamido-4-imidazolecarboxamide (R04560, EC 2.1.2.3). Catalysed by phosphoribosylaminoimidazolecarboxamide formyltransferase / IMP cyclohydrolase: purH (BCCGELA001_01210).
Step 11: 1-(5'-Phosphoribosyl)-5-formamido-4-imidazolecarboxamide <=> IMP. IMP + H2O <=> 1-(5'-Phosphoribosyl)-5-formamido-4-imidazolecarboxamide (R01127, EC 3.5.4.10). Catalysed by phosphoribosylaminoimidazolecarboxamide formyltransferase / IMP cyclohydrolase: purH.

## Reaction sequence 2 (genes listed for only part of it)
Step 1: AMP => IMP. Reaction R00181.
Step 2: IMP => Inosine. IMP + H2O <=> Inosine + Orthophosphate (R01126, EC 3.1.3.5). Catalysed by 5'-nucleotidase: BCCGELA001_11580; 5'/3'-nucleotidase: BCCGELA001_20135.
Step 3: From the substrate of step 1: AMP => Adenosine. AMP + H2O <=> Adenosine + Orthophosphate (R00183, EC 3.1.3.5). Catalysed by 5'-nucleotidase: BCCGELA001_11580; 5'/3'-nucleotidase: BCCGELA001_20135.
Step 4: Adenosine => Inosine. Adenosine + H2O <=> Inosine + Ammonia (R01560, EC 3.5.4.4). Catalysed by purine-nucleoside/S-methyl-5'-thioadenosine phosphorylase / adenosine deaminase: BCCGELA001_06665.
Step 5: Inosine <=> Hypoxanthine. Inosine + Orthophosphate <=> Hypoxanthine + alpha-D-Ribose 1-phosphate (R01863, EC 2.4.2.1). Catalysed by purine-nucleoside/S-methyl-5'-thioadenosine phosphorylase / adenosine deaminase: BCCGELA001_06665.
Step 6: Hypoxanthine => Xanthine. Hypoxanthine + NAD+ + H2O <=> Xanthine + NADH + H+ (R01768, EC 1.17.1.4). Catalysed by xanthine dehydrogenase YagR molybdenum-binding subunit: BCCGELA001_02140, BCCGELA001_07785, BCCGELA001_14305, BCCGELA001_27855; xanthine dehydrogenase YagS FAD-binding subunit: BCCGELA001_02145, BCCGELA001_07780, BCCGELA001_14310, BCCGELA001_27860; xanthine dehydrogenase YagT iron-sulfur-binding subunit: BCCGELA001_07775, BCCGELA001_14315, BCCGELA001_27865.
Step 7: Xanthine => Urate. Xanthine + NAD+ + H2O <=> Urate + NADH + H+ (R02103, EC 1.17.1.4). Catalysed by xanthine dehydrogenase YagR molybdenum-binding subunit: BCCGELA001_02140, BCCGELA001_07785, BCCGELA001_14305, BCCGELA001_27855; xanthine dehydrogenase YagS FAD-binding subunit: BCCGELA001_02145, BCCGELA001_07780, BCCGELA001_14310, BCCGELA001_27860; xanthine dehydrogenase YagT iron-sulfur-binding subunit: BCCGELA001_07775, BCCGELA001_14315, BCCGELA001_27865.

## Reaction sequence 3
Step 1: IMP => Xanthosine 5'-phosphate. IMP + NAD+ + H2O <=> Xanthosine 5'-phosphate + NADH + H+ (R01130, EC 1.1.1.205). Catalysed by IMP dehydrogenase: BCCGELA001_16535.
Step 2: Xanthosine 5'-phosphate => GMP. ATP + Xanthosine 5'-phosphate + Ammonia <=> AMP + Diphosphate + GMP (R01230, EC 6.3.5.2). Catalysed by GMP synthase (glutamine-hydrolysing): BCCGELA001_01425, guaA (BCCGELA001_16580). Alternatively: ATP + Xanthosine 5'-phosphate + L-Glutamine + H2O <=> AMP + Diphosphate + GMP + L-Glutamate (R01231, EC 6.3.5.2). Catalysed by GMP synthase (glutamine-hydrolysing): BCCGELA001_01425, guaA.
Step 3: GMP <=> GDP. ATP + GMP <=> ADP + GDP (R00332, EC 2.7.4.8). Catalysed by guanylate kinase: BCCGELA001_17010.
Step 4: GDP <=> GTP. ATP + GDP <=> ADP + GTP (R00330, EC 2.7.4.6). Catalysed by nucleoside-diphosphate kinase: ndk (BCCGELA001_17155).

## Reaction sequence 4
Step 1: IMP => N6-(1,2-Dicarboxyethyl)-AMP. GTP + IMP + L-Aspartate <=> GDP + Orthophosphate + N6-(1,2-Dicarboxyethyl)-AMP (R01135, EC 6.3.4.4). Catalysed by adenylosuccinate synthase: BCCGELA001_31565.
Step 2: N6-(1,2-Dicarboxyethyl)-AMP => AMP. N6-(1,2-Dicarboxyethyl)-AMP <=> Fumarate + AMP (R01083, EC 4.3.2.2). Catalysed by adenylosuccinate lyase: BCCGELA001_24255.
Step 3: AMP <=> ADP. ATP + AMP <=> 2 ADP (R00127, EC 2.7.4.3). Catalysed by adenylate kinase: BCCGELA001_22580.
Step 4: ADP <=> ATP. ATP + NDP <=> ADP + Nucleoside triphosphate (R00331, EC 2.7.4.6). Catalysed by nucleoside-diphosphate kinase: ndk.

## Reaction sequence 5
Step 1: GMP => Guanosine. GMP + H2O <=> Guanosine + Orthophosphate (R01227, EC 3.1.3.5). Catalysed by 5'-nucleotidase: BCCGELA001_11580; 5'/3'-nucleotidase: BCCGELA001_20135.
Step 2: Guanosine <=> Guanine. Guanosine + Orthophosphate <=> Guanine + alpha-D-Ribose 1-phosphate (R02147, EC 2.4.2.1). Catalysed by purine-nucleoside/S-methyl-5'-thioadenosine phosphorylase / adenosine deaminase: BCCGELA001_06665.
Step 3: Guanine => Xanthine. Guanine + H2O <=> Xanthine + Ammonia (R01676, EC 3.5.4.3). Catalysed by guanine deaminase: BCCGELA001_16150.
Step 4: Xanthine => Urate. Reaction R02103 (BCCGELA001_02140, BCCGELA001_07785, BCCGELA001_14305, BCCGELA001_27855, BCCGELA001_02145, BCCGELA001_07780, BCCGELA001_14310, BCCGELA001_27860, BCCGELA001_07775, BCCGELA001_14315, BCCGELA001_27865), as in step 7 of reaction sequence 2.

## Reaction sequence 6
Step 1: ADP => dADP. dADP + Thioredoxin disulfide + H2O <=> Thioredoxin + ADP (R02017, EC 1.17.4.1). Catalysed by ribonucleoside-diphosphate reductase alpha chain: BCCGELA001_17815.
Step 2: dADP <=> dATP. ATP + dADP <=> ADP + dATP (R01137, EC 2.7.4.6). Catalysed by nucleoside-diphosphate kinase: ndk.
Step 3: New starting compound: GDP => dGDP. dGDP + Thioredoxin disulfide + H2O <=> GDP + Thioredoxin (R02019, EC 1.17.4.1). Catalysed by ribonucleoside-diphosphate reductase alpha chain: BCCGELA001_17815.
Step 4: dGDP <=> dGTP. ATP + dGDP <=> ADP + dGTP (R01857, EC 2.7.4.6). Catalysed by nucleoside-diphosphate kinase: ndk.
Step 5: New starting compound: CDP => dCDP. dCDP + Thioredoxin disulfide + H2O <=> Thioredoxin + CDP (R02024, EC 1.17.4.1). Catalysed by ribonucleoside-diphosphate reductase alpha chain: BCCGELA001_17815.
Step 6: dCDP => dCTP. ATP + dCDP <=> ADP + dCTP (R02326, EC 2.7.4.6). Catalysed by nucleoside-diphosphate kinase: ndk.
Step 7: New starting compound: UDP => dUDP. dUDP + Thioredoxin disulfide + H2O <=> Thioredoxin + UDP (R02018, EC 1.17.4.1). Catalysed by ribonucleoside-diphosphate reductase alpha chain: BCCGELA001_17815.
Step 8: dUDP => dUTP. ATP + dUDP <=> ADP + dUTP (R02331, EC 2.7.4.6). Catalysed by nucleoside-diphosphate kinase: ndk.

## Further reactions
- 5-Hydroxy-2-oxo-4-ureido-2,5-dihydro-1H-imidazole-5-carboxylate => (S)-Allantoin. 5-Hydroxy-2-oxo-4-ureido-2,5-dihydro-1H-imidazole-5-carboxylate <=> (S)-Allantoin + CO2 (R06604, EC 4.1.1.97). Catalysed by 2-oxo-4-hydroxy-4-carboxy-5-ureidoimidazoline decarboxylase: BCCGELA001_26255.
- (S)-Allantoin <=> Allantoate. (S)-Allantoin + H2O <=> Allantoate (R02425, EC 3.5.2.5). Catalysed by allantoinase: BCCGELA001_26260.
- D-Ribose 5-phosphate => 5-Phospho-alpha-D-ribose 1-diphosphate. ATP + D-Ribose 5-phosphate <=> AMP + 5-Phospho-alpha-D-ribose 1-diphosphate (R01049, EC 2.7.6.1). Catalysed by ribose-phosphate pyrophosphokinase: BCCGELA001_06655.
- 1-(5'-Phosphoribosyl)-5-amino-4-imidazolecarboxamide <=> 5-Amino-4-imidazolecarboxyamide. 1-(5'-Phosphoribosyl)-5-amino-4-imidazolecarboxamide + Diphosphate <=> 5-Amino-4-imidazolecarboxyamide + 5-Phospho-alpha-D-ribose 1-diphosphate (R04378, EC 2.4.2.7). Catalysed by adenine phosphoribosyltransferase: BCCGELA001_27330.
- AMP => Adenine. AMP + H2O <=> Adenine + D-Ribose 5-phosphate (R00182, EC 3.2.2.4). Catalysed by AMP nucleosidase: BCCGELA001_33380.
- Adenine => Hypoxanthine. Adenine + H2O <=> Hypoxanthine + Ammonia (R01244, EC 3.5.4.2). Catalysed by adenine deaminase: BCCGELA001_14245.
- dAMP <=> dADP. ATP + dAMP <=> ADP + dADP (R01547, EC 2.7.4.3). Catalysed by adenylate kinase: BCCGELA001_22580.
- dAMP <=> Deoxyadenosine. dAMP + H2O <=> Deoxyadenosine + Orthophosphate (R02088, EC 3.1.3.5, 3.1.3.89). Catalysed by 5'-nucleotidase: BCCGELA001_11580; 5'/3'-nucleotidase: BCCGELA001_20135; 5'-nucleotidase: BCCGELA001_27010.
- AMP <=> Adenine. AMP + Diphosphate <=> Adenine + 5-Phospho-alpha-D-ribose 1-diphosphate (R00190, EC 2.4.2.7). Catalysed by adenine phosphoribosyltransferase: BCCGELA001_27330.
- Adenosine <=> Adenine. Adenosine + Orthophosphate <=> Adenine + alpha-D-Ribose 1-phosphate (R01561, EC 2.4.2.1). Catalysed by purine-nucleoside/S-methyl-5'-thioadenosine phosphorylase / adenosine deaminase: BCCGELA001_06665.
- Xanthine => Xanthosine 5'-phosphate. Xanthosine 5'-phosphate + Diphosphate <=> Xanthine + 5-Phospho-alpha-D-ribose 1-diphosphate (R02142, EC 2.4.2.22). Catalysed by xanthine phosphoribosyltransferase: BCCGELA001_23880.
- Xanthosine 5'-phosphate => Xanthosine. Xanthosine 5'-phosphate + H2O <=> Xanthosine + Orthophosphate (R02719, EC 3.1.3.5). Catalysed by 5'-nucleotidase: BCCGELA001_11580; 5'/3'-nucleotidase: BCCGELA001_20135.
- (S)-Allantoin <=> (R)(-)-Allantoin (R03925, EC 5.1.99.3). Catalysed by allantoin racemase: BCCGELA001_23560.
- Allantoate => (S)-Ureidoglycine. Allantoate + H2O <=> (S)-Ureidoglycine + Ammonia + CO2 (R02423, EC 3.5.3.9). Catalysed by allantoate deiminase: BCCGELA001_26185.
- (S)-Ureidoglycine => (S)-Ureidoglycolate. (S)-Ureidoglycine + H2O <=> (S)-Ureidoglycolate + Ammonia (R05554, EC 3.5.3.26). Catalysed by (S)-ureidoglycine aminohydrolase: BCCGELA001_22980.
- (S)-Ureidoglycolate <=> Urea + Glyoxylate. (S)-Ureidoglycolate <=> Glyoxylate + Urea (R00776, EC 4.3.2.3). Catalysed by ureidoglycolate lyase: BCCGELA001_22985.
- Urea => HCO3- + Ammonia. Urea + 2 H2O <=> HCO3- + 2 Ammonia (R13420, EC 3.5.1.5). Catalysed by urease subunit alpha: ureC (BCCGELA001_32615); urease subunit beta: ureB (BCCGELA001_32625); urease subunit gamma: ureA (BCCGELA001_32630).
- ATP => AMP. ATP + H2O <=> AMP + Diphosphate (R00087, EC 3.6.1.9). Catalysed by nucleoside triphosphate diphosphatase: BCCGELA001_18955.
- ATP => 3',5'-Cyclic AMP. ATP <=> 3',5'-Cyclic AMP + Diphosphate (R00089, EC 4.6.1.1). Catalysed by adenylate cyclase: BCCGELA001_06080, BCCGELA001_07395, BCCGELA001_07960, BCCGELA001_11505, BCCGELA001_19400, BCCGELA001_21390, BCCGELA001_24025, BCCGELA001_28320, BCCGELA001_31930, BCCGELA001_31980, BCCGELA001_33440.
- 3',5'-Cyclic AMP => AMP. 3',5'-Cyclic AMP + H2O <=> AMP (R00191, EC 3.1.4.53). Catalysed by 3',5'-cyclic-AMP phosphodiesterase: BCCGELA001_17270.
- Guanine => GMP. GMP + Diphosphate <=> Guanine + 5-Phospho-alpha-D-ribose 1-diphosphate (R01229, EC 2.4.2.22). Catalysed by xanthine phosphoribosyltransferase: BCCGELA001_23880.
- dGTP => dGMP. dGTP + H2O <=> dGMP + Diphosphate (R01855, EC 3.6.1.-). Catalysed by XTP/dITP diphosphohydrolase: BCCGELA001_00780.
- dGMP <=> Deoxyguanosine. dGMP + H2O <=> Deoxyguanosine + Orthophosphate (R01968, EC 3.1.3.5, 3.1.3.89). Catalysed by 5'-nucleotidase: BCCGELA001_11580; 5'/3'-nucleotidase: BCCGELA001_20135; 5'-nucleotidase: BCCGELA001_27010.
- dGMP <=> dGDP. ATP + dGMP <=> ADP + dGDP (R02090, EC 2.7.4.8). Catalysed by guanylate kinase: BCCGELA001_17010.
- N6-Succino-2-amino-2'-deoxyadenylate => dZMP. N6-Succino-2-amino-2'-deoxyadenylate <=> dZMP + Fumarate (R12851, EC 4.3.2.2). Catalysed by adenylosuccinate lyase: BCCGELA001_24255.
- dZMP => dZDP. dZMP + ATP <=> dZDP + ADP (R12852, EC 2.7.4.8). Catalysed by guanylate kinase: BCCGELA001_17010.
- dZDP => dZTP. dZDP + ATP <=> dZTP + ADP (R12853, EC 2.7.4.6). Catalysed by nucleoside-diphosphate kinase: ndk.
- dGTP => Deoxyguanosine. dGTP + H2O <=> Deoxyguanosine + Triphosphate (R01856, EC 3.1.5.1). Catalysed by dGTPase: BCCGELA001_20190.
- GTP => GMP. GTP + H2O <=> GMP + Diphosphate (R00426, EC 3.6.1.9). Catalysed by nucleoside triphosphate diphosphatase: BCCGELA001_18955.
- GTP => Guanosine 3'-diphosphate 5'-triphosphate. ATP + GTP <=> AMP + Guanosine 3'-diphosphate 5'-triphosphate (R00429, EC 2.7.6.5). Catalysed by GTP diphosphokinase / guanosine-3',5'-bis(diphosphate) 3'-diphosphatase: BCCGELA001_21485.
- Guanosine 3'-diphosphate 5'-triphosphate <=> Guanosine 3',5'-bis(diphosphate). Guanosine 3'-diphosphate 5'-triphosphate + H2O <=> Guanosine 3',5'-bis(diphosphate) + Orthophosphate (R03409, EC 3.6.1.11, 3.6.1.40). Catalysed by exopolyphosphatase / guanosine-5'-triphosphate,3'-diphosphate pyrophosphatase: BCCGELA001_16515, BCCGELA001_17175.
- Guanosine 3',5'-bis(diphosphate) <=> GDP. Guanosine 3',5'-bis(diphosphate) + H2O <=> GDP + Diphosphate (R00336, EC 3.1.7.2). Catalysed by GTP diphosphokinase / guanosine-3',5'-bis(diphosphate) 3'-diphosphatase: BCCGELA001_21485; guanosine-3',5'-bis(diphosphate) 3'-pyrophosphohydrolase: BCCGELA001_32620.
- GTP => 3',5'-Cyclic GMP. GTP <=> 3',5'-Cyclic GMP + Diphosphate (R00434, EC 4.6.1.1). Catalysed by adenylate cyclase: BCCGELA001_06080, BCCGELA001_07395, BCCGELA001_07960, BCCGELA001_11505, BCCGELA001_19400, BCCGELA001_21390, BCCGELA001_24025, BCCGELA001_28320, BCCGELA001_31930, BCCGELA001_31980, BCCGELA001_33440.
- IDP <=> ITP. ATP + IDP <=> ADP + ITP (R00722, EC 2.7.4.6). Catalysed by nucleoside-diphosphate kinase: ndk.
- ITP => IMP. ITP + H2O <=> IMP + Diphosphate (R00720, EC 3.6.1.66). Catalysed by XTP/dITP diphosphohydrolase: BCCGELA001_00780; nucleoside triphosphate diphosphatase: BCCGELA001_18955.
- alpha-D-Ribose 1-phosphate <=> D-Ribose 5-phosphate (R01057, EC 5.4.2.2, 5.4.2.7). Catalysed by phosphoglucomutase: BCCGELA001_27940; phosphopentomutase: BCCGELA001_15175; phosphomannomutase / phosphoglucomutase: BCCGELA001_03690.
- XTP => Xanthosine 5'-phosphate. XTP + H2O <=> Xanthosine 5'-phosphate + Diphosphate (R02720, EC 3.6.1.66). Catalysed by XTP/dITP diphosphohydrolase: BCCGELA001_00780.
- dIDP <=> dITP. ATP + dIDP <=> ADP + dITP (R03530, EC 2.7.4.6). Catalysed by nucleoside-diphosphate kinase: ndk.
- dITP => 2'-Deoxyinosine 5'-phosphate. dITP + H2O <=> 2'-Deoxyinosine 5'-phosphate + Diphosphate (R03531, EC 3.6.1.66). Catalysed by XTP/dITP diphosphohydrolase: BCCGELA001_00780.
- 2',3'-Cyclic AMP => 3'-AMP. 2',3'-Cyclic AMP + H2O <=> 3'-AMP (R03537, EC 3.1.4.16). Catalysed by 2',3'-cyclic-nucleotide 2'-phosphodiesterase: BCCGELA001_32280.
- 3'-AMP => Adenosine. 3'-AMP + H2O <=> Adenosine + Orthophosphate (R01562, EC 3.1.3.6). Catalysed by 5'/3'-nucleotidase: BCCGELA001_20135.
- 2',3'-Cyclic GMP => Guanosine 3'-phosphate. 2',3'-Cyclic GMP + H2O <=> Guanosine 3'-phosphate (R05135, EC 3.1.4.16). Catalysed by 2',3'-cyclic-nucleotide 2'-phosphodiesterase: BCCGELA001_32280.
- Guanosine 3'-phosphate => Guanosine. Guanosine 3'-phosphate + H2O <=> Guanosine + Orthophosphate (R02148, EC 3.1.3.6). Catalysed by 5'/3'-nucleotidase: BCCGELA001_20135.
- Sulfate => Adenylyl sulfate. ATP + Sulfate <=> Diphosphate + Adenylyl sulfate (R00529, EC 2.7.7.4). Catalysed by bifunctional enzyme CysN/CysC: BCCGELA001_23715, BCCGELA001_28825, BCCGELA001_32535; sulfate adenylyltransferase subunit 2: BCCGELA001_23710, BCCGELA001_32530.
- Adenylyl sulfate => 3'-Phosphoadenylyl sulfate. ATP + Adenylyl sulfate <=> ADP + 3'-Phosphoadenylyl sulfate (R00509, EC 2.7.1.25). Catalysed by bifunctional enzyme CysN/CysC: BCCGELA001_23715, BCCGELA001_28825, BCCGELA001_32535.

Name of this pathway: Purine metabolism - Bradyrhizobium sp. CCGE-LA001
KEGG pathway brc00230
Class: Metabolism > Nucleotide metabolism

## Modules complete in this genome
- De novo purine biosynthesis, PRPP + glutamine => IMP (M00048)
- Adenine ribonucleotide biosynthesis, IMP => ADP,ATP (M00049)
- Guanine ribonucleotide biosynthesis, IMP => GDP,GTP (M00050)
- PRPP biosynthesis, ribose-5P => PRPP (M00005)
- Guanine ribonucleotide degradation, GMP => Urate (M00959)
- Adenine ribonucleotide degradation, AMP => Urate (M00958)
